Peptidoglycan biosynthesis in Legionella pneumophila subsp. fraseri
Subsystem of 91892.16 (emmamglass/PATHGENN), a genome-scale metabolic model of Legionella pneumophila subsp. fraseri. It holds 6 reactions and 8 genes.
The model file names no subsystems; reactions are grouped by the subsystem or pathway that their identifiers have in BiGG, VMH, KEGG or MetaCyc, so a group may be only a fragment of its pathway.
Identifiers like halk:CUU95_12670 are KEGG genes, often of other species, which seem to stand in for this genome's matching genes.

1. Udp-N-Acetylmuramoyl-L-Alanyl-D-Glutamyl-L-Lysine:Alanyl-D-Alanine Ligase (Adp-Forming) (rxn03140_c), EC 6.3.2.10
   UDP-N-acetylmuramoyl-L-alanyl-D-glutamyl-L-lysine + ATP + Ala-Ala <=> UDP-N-acetylmuramoyl-L-alanyl-D-glutamyl-L-lysyl-D-alanyl-D-alanine + ADP + Phosphate + H+  (cytosol)
   Genes: halk:CUU95_12670 or hmo:HM1_1592 or net:Neut_0908 or lpu:LPE509_00416

2. Undecaprenyl-diphosphate phosphohydrolase (rxn03901_c), EC 3.6.1.27
   Bactoprenyl diphosphate + H2O => Phosphate + 2 H+ + Undecaprenylphosphate  (cytosol)
   Genes: psed:DM292_00360

3. Udpmurac(Oyl-L-Ala-D-Gamma-Glu-L-Lys-D-Ala-D-Ala):Undecaprenyl-Phosphate Phospho-N-Acetylmuramoyl-Pentapeptide-Transferase (rxn03903_c), EC 2.7.8.13
   UDPMurAc(oyl-L-Ala-D-gamma-Glu-L-Lys-D-Ala-D-Ala) + Undecaprenylphosphate <=> MurAc(oyl-L-Ala-D-gamma-Glu-L-Lys-D-Ala-D-Ala)-diphospho- undecaprenol + UMP  (cytosol)
   Genes: lph:LPV_2955

4. Udp-N-Acetylmuramoyl-L-Alanyl-Gamma-D-Glutamyl-Meso-2,6-Diaminopimeloyl-D-Alanyl-D-Alanine:Undecaprenyl-Phosphate Phospho-N-Acetylmuramoyl-Pentapeptide-Transferase (rxn03904_c), EC 2.7.8.13
   Undecaprenylphosphate + UDP-N-acetylmuramoyl-L-alanyl-D-glutamyl-6-carboxy-L-lysyl-D-alanyl- D-alanine <=> UMP + Undecaprenyl-diphospho-N-acetylmuramoyl-L-alanyl-D-glutamyl-meso-2-6-diaminopimeloyl-D-alanyl-D-alanine  (cytosol)
   Genes: lph:LPV_2955

5. Udp-N-Acetyl-D-Glucosamine:Undecaprenyl-Diphospho-N-Acetylmuramoyl-L-Alanyl-Gamma-D-Glutamyl-Meso-2,6-Diaminopimeloyl-D-Alanyl-D-Alanine 4-Beta-N-Acetylglucosaminlytransferase (rxn03408_c), EC 2.4.1.227
   Undecaprenyl-diphospho-N-acetylmuramoyl-L-alanyl-D-glutamyl-meso-2-6-diaminopimeloyl-D-alanyl-D-alanine + UDP-N-acetylglucosamine <=> Undecaprenyl-diphospho-N-acetylmuramoyl--N-acetylglucosamine-L-ala-D-glu-meso-2-6-diaminopimeloyl-D-ala-D-ala + UDP  (cytosol)
   Genes: lxy:O159_16300 or lpn:lpg0808

6. Udp-N-Acetyl-D-Glucosamine:N-Acetyl-Alpha-D-Muramyl(Oyl-L-Ala-Gamma-D-Glu-L-Lys-D-Ala-D-Ala)-Diphosphoundecaprenol 4-Beta-N-Acetylglucosaminlytransferase (rxn03933_c), EC 2.4.1.227
   MurAc(oyl-L-Ala-D-gamma-Glu-L-Lys-D-Ala-D-Ala)-diphospho- undecaprenol + UDP-N-acetylglucosamine <=> Undecaprenyl-diphospho-N-acetylmuramoyl-(N-acetylglucosamine)-L-alanyl-gamma-D-glutamyl-L-lysyl-D-alanyl-D-alanine + UDP  (cytosol)
   Genes: lxy:O159_16300 or lpn:lpg0808